# Nitrotoluene degradation - Stenotrophomonas sp. ASS1
KEGG pathway stes00633
Organism: Stenotrophomonas sp. ASS1 (Prokaryotes > Bacteria > other Gammaproteobacteria > Stenotrophomonas)
Derived from the reference map by orthology, which does not show that the pathway is active here.
Class: Metabolism > Xenobiotics biodegradation and metabolism

[Reactions]
* Trinitrotoluene => 4-Hydroxylamino-2,6-dinitrotoluene. Trinitrotoluene + 2 NADPH + 2 H+ <=> 4-Hydroxylamino-2,6-dinitrotoluene + 2 NADP+ + H2O (R08014, EC 1.-.-.-). Catalysed by N-ethylmaleimide reductase: MG068_12730, MG068_17510.
* Trinitrotoluene => 4-Hydroxylamino-2,6-dinitrotoluene. Trinitrotoluene + 2 NADH + 2 H+ <=> 4-Hydroxylamino-2,6-dinitrotoluene + 2 NAD+ + H2O (R08017, EC 1.-.-.-). Catalysed by N-ethylmaleimide reductase: MG068_12730, MG068_17510.
* Trinitrotoluene => 2-Hydroxylamino-4,6-dinitrotoluene. Trinitrotoluene + 2 NADH + 2 H+ <=> 2-Hydroxylamino-4,6-dinitrotoluene + 2 NAD+ + H2O (R08042, EC 1.-.-.-). Catalysed by N-ethylmaleimide reductase: MG068_12730, MG068_17510.
